Strepto (27410/group-assignment-2021-Group-69420-lycopene-production-in-S.cerevisiae): Fructose and mannose metabolism
Organism: an organism or community that the file does not name
3 reactions and 7 genes.
The model file names no subsystems; reactions are grouped by the subsystem or pathway that their identifiers have in BiGG, VMH, KEGG or MetaCyc, so a group may be only a fragment of its pathway.

1. D Fructose 1 phosphate D glyceraldehyde 3 phosphate lyase (FBA2), EC 4.1.2.13
   D-Fructose 1-phosphate ⇌ Dihydroxyacetone phosphate + D-Glyceraldehyde  (cytosol)
   Genes: WP_011030498.1

2. Mannose 1 phosphate guanylyltransferase (MAN1PT), EC 2.7.7.13
   GTP + H+ + D-Mannose 1-phosphate → GDP-D-mannose + Diphosphate  (cytosol)
   Genes: WP_003974737.1 or WP_011027759.1 or WP_011028729.1

3. D sorbitol dehydrogenase  D fructose producing (SBTD_D2), EC 1.1.1.15
   NAD+ + D-Sorbitol → D-Fructose + H+ + NADH  (cytosol)
   Genes: WP_003976404.1 or WP_003976918.1 or WP_161270609.1

Genes: WP_011030498.1, WP_003974737.1, WP_011027759.1, WP_011028729.1, WP_003976404.1, WP_003976918.1, WP_161270609.1